. (ModelSEED/MicrobiomeNotebooks): Glycolysis / Gluconeogenesis
Organism: Bacteroides ovatus ATCC 8483
16 reactions and 24 genes.
The model file names no subsystems; reactions are grouped by the subsystem or pathway that their identifiers have in BiGG, VMH, KEGG or MetaCyc, so a group may be only a fragment of its pathway.

1. ATP:oxaloacetate carboxy-lyase (transphosphorylating;phosphoenolpyruvate-forming) (rxn00247_c0), EC 4.1.1.49
   ATP + Oxaloacetate → ADP + CO2 + Phosphoenolpyruvate  (cytosol)
   Genes: EMALNL_03210

2. ATP:pyruvate 2-O-phosphotransferase (rxn00148_c0), EC 2.7.1.40
   ADP + Phosphoenolpyruvate + H+ → ATP + Pyruvate  (cytosol)
   Genes: EMALNL_03700

3. pyruvate:thiamin diphosphate acetaldehydetransferase (decarboxylating) (rxn00011_c0), EC 1.2.4.1, 2.2.1.6, 4.1.1.1
   Pyruvate + TPP + H+ → CO2 + 2-Hydroxyethyl-ThPP  (cytosol)
   Genes: EMALNL_24600 or EMALNL_24605

4. pyruvate:ferredoxin 2-oxidoreductase (CoA-acetylating) (rxn13974_c0), EC 1.2.7.-, 1.2.7.1
   CoA + Pyruvate + 2 Oxidizedferredoxin → CO2 + Acetyl-CoA + H+ + 2 Reducedferredoxin  (cytosol)
   Genes: EMALNL_03540 or EMALNL_14820 or EMALNL_03545 or EMALNL_14825 or EMALNL_03540 or EMALNL_14835

5. Acetate:CoA ligase (ADP-forming) (rxn00172_c0), EC 6.2.1.13
   ADP + Phosphate + Acetyl-CoA → ATP + CoA + Acetate  (cytosol)
   Genes: EMALNL_04015

6. Acetate:CoA ligase (AMP-forming) (rxn00175_c0), EC 6.2.1.1
   ATP + CoA + Acetate → PPi + AMP + Acetyl-CoA + H+  (cytosol)
   Genes: EMALNL_08290

7. 2-phospho-D-glycerate hydro-lyase (phosphoenolpyruvate-forming) (rxn00459_c0), EC 4.2.1.11
   2-Phospho-D-glycerate ⇌ H2O + Phosphoenolpyruvate  (cytosol)
   Genes: EMALNL_12785

8. D-Glyceraldehyde-3-phosphate:NAD+ oxidoreductase(phosphorylating) (rxn00781_c0), EC 1.2.1.12, 1.2.1.59
   NAD + Phosphate + Glyceraldehyde3-phosphate ⇌ NADH + H+ + 1,3-Bisphospho-D-glycerate  (cytosol)
   Genes: EMALNL_11595

9. ATP:3-phospho-D-glycerate 1-phosphotransferase (rxn01100_c0), EC 2.7.2.3
   ATP + 3-Phosphoglycerate ⇌ ADP + 1,3-Bisphospho-D-glycerate  (cytosol)
   Genes: EMALNL_22750

10. D-glyceraldehyde-3-phosphate aldose-ketose-isomerase (rxn00747_c0), EC 5.3.1.1
   Glyceraldehyde3-phosphate ⇌ Glycerone-phosphate  (cytosol)
   Genes: EMALNL_09170

11. 2-Phospho-D-glycerate 2,3-phosphomutase (rxn01106_c0), EC 5.4.2.1, 5.4.2.11, 5.4.2.12
   2-Phospho-D-glycerate ⇌ 3-Phosphoglycerate  (cytosol)
   Genes: EMALNL_22560 or EMALNL_22560 or EMALNL_06705

12. Ethanol:NAD+ oxidoreductase (rxn00543_c0), EC 1.1.1.1, 1.1.1.71
   NAD + Ethanol ⇌ NADH + H+ + Acetaldehyde  (cytosol)
   Genes: EMALNL_20050

13. alpha-D-Glucose 1-phosphate 1,6-phosphomutase (rxn00704_c0), EC 5.4.2.2, 5.4.2.5
   D-glucose-6-phosphate → Glucose-1-phosphate  (cytosol)
   Genes: EMALNL_22160

14. D-glucose 1-epimerase (rxn01171_c0), EC 5.1.3.3
   D-Glucose ⇌ beta-D-Glucose  (cytosol)
   Genes: EMALNL_07215 or EMALNL_14995 or EMALNL_15015

15. ATP:alpha-D-glucose 6-phosphotransferase (rxn15249_c0), EC 2.7.1.1, 2.7.1.2
   ATP + ALPHA-D-GLUCOSE ⇌ ADP + H+ + 6-O-phosphonato-alpha-D-glucopyranose  (cytosol)
   Genes: EMALNL_02150 or EMALNL_01090

16. phosphoglucose mutase (rxn20583_c0), EC 5.4.2.2
   6-O-phosphonato-alpha-D-glucopyranose → Glucose-1-phosphate  (cytosol)
   Genes: EMALNL_22160

Genes: EMALNL_03210, EMALNL_04015, EMALNL_03700, EMALNL_11595, EMALNL_09170, EMALNL_22750, EMALNL_22560, EMALNL_06705, EMALNL_20050, EMALNL_24600, EMALNL_24605, EMALNL_12785, EMALNL_08290, EMALNL_22160, EMALNL_07215, EMALNL_14995, EMALNL_15015, EMALNL_03540, EMALNL_14820, EMALNL_03545, EMALNL_14825, EMALNL_14835, EMALNL_02150, EMALNL_01090